lactate fermentation to acetate, CO2 and hydrogen (Desulfovibrionales) in an organism or community that the file does not name
Subsystem of GCA_010120595.1 (dienerlab/2026_strain_course), a genome-scale metabolic model of an organism or community that the file does not name. It holds 3 reactions and 2 genes.

reaction | equation | compartment | EC | gene rule | PMID
rxn00173_c0: acetyl-CoA:phosphate acetyltransferase | Phosphate + Acetyl-CoA ⇌ CoA + Acetylphosphate | cytosol | 2.3.1.8 | CP038020_1_2014 | -
rxn00225_c0: ATP:acetate phosphotransferase | ATP + Acetate ⇌ ADP + Acetylphosphate | cytosol | 2.7.2.1 | CP038020_1_228 | -
rxn00985_c0: ATP:propanoate phosphotransferase | ATP + Propionate ⇌ ADP + Propionyl phosphate | cytosol | 2.7.2.15, 2.7.2.1 | CP038020_1_228 | -

Genes: CP038020_1_2014, CP038020_1_228